Pathway: Microbial metabolism in diverse environments - Agromyces endophyticus
KEGG pathway aeg01120
Organism: Agromyces endophyticus (Prokaryotes > Bacteria > Actinomycetota > Agromyces)
The steps and any description are KEGG's general ones. This genome's genes are matched to them by orthology.
Only part of this genome's gene assignments is listed here.
Class: Pathway map

[Pentose phosphate pathway, oxidative phase, glucose-6P => ribulose-5P (module M00006, partly present)]
1. beta-D-Glucose 6-phosphate <=> D-Glucono-1,5-lactone 6-phosphate. Reaction R02736 or R10907.
2. D-Glucono-1,5-lactone 6-phosphate <=> 6-Phospho-D-gluconate. Reaction R02035.
3. 6-Phospho-D-gluconate <=> D-Ribulose 5-phosphate. 6-Phospho-D-gluconate + NADP+ <=> D-Ribulose 5-phosphate + CO2 + NADPH + H+ (R01528, EC 1.1.1.44). Catalysed by 6-phosphogluconate dehydrogenase: gndA (MUN74_14750). Alternatively: 6-Phospho-D-gluconate + NAD+ <=> D-Ribulose 5-phosphate + CO2 + NADH + H+ (R10221, EC 1.1.1.343). Catalysed by 6-phosphogluconate dehydrogenase: gndA.

[Further reactions]
  Succinate <=> Succinyl-CoA. ATP + Succinate + CoA <=> ADP + Orthophosphate + Succinyl-CoA (R00405, EC 6.2.1.5). Catalysed by succinyl-CoA synthetase alpha subunit: sucD (MUN74_13690); succinyl-CoA synthetase beta subunit: sucC (MUN74_13685).
  3-Phospho-D-glyceroyl phosphate <=> D-Glyceraldehyde 3-phosphate. D-Glyceraldehyde 3-phosphate + Orthophosphate + NAD+ <=> 3-Phospho-D-glyceroyl phosphate + NADH + H+ (R01061, EC 1.2.1.12). Catalysed by glyceraldehyde 3-phosphate dehydrogenase (phosphorylating): gap (MUN74_11820).
  Acetate <=> Acetyl-CoA. ATP + Acetate + CoA <=> AMP + Diphosphate + Acetyl-CoA (R00235, EC 6.2.1.1). Catalysed by acetyl-CoA synthetase: acs (MUN74_03265).
  (2S)-Lactyl-2-diphospho-5'-guanosine + 7,8-Didemethyl-8-hydroxy-5-deazariboflavin <=> Coenzyme F420-0. 7,8-Didemethyl-8-hydroxy-5-deazariboflavin + (2S)-Lactyl-2-diphospho-5'-guanosine <=> Coenzyme F420-0 + GMP (R09398, EC 2.7.8.28). Catalysed by LPPG:FO 2-phospho-L-lactate transferase: cofD (MUN74_10430).
  Sulfate <=> Adenylyl sulfate. ATP + Sulfate <=> Diphosphate + Adenylyl sulfate (R00529, EC 2.7.7.4). Catalysed by sulfate adenylyltransferase subunit 2: cysD (MUN74_09575).
  Pyruvate <=> Phosphoenolpyruvate. ATP + Pyruvate <=> ADP + Phosphoenolpyruvate (R00200, EC 2.7.1.40). Catalysed by pyruvate kinase: pyk (MUN74_17545).
  Enolpyruvoyl-2-diphospho-5'-guanosine + 7,8-Didemethyl-8-hydroxy-5-deazariboflavin <=> Dehydro coenzyme F420-0. Enolpyruvoyl-2-diphospho-5'-guanosine + 7,8-Didemethyl-8-hydroxy-5-deazariboflavin <=> GMP + Dehydro coenzyme F420-0 (R12648, EC 2.7.8.28). Catalysed by LPPG:FO 2-phospho-L-lactate transferase: cofD.
  Pyruvate <=> Acetyl-CoA. Pyruvate + CoA + NAD+ <=> Acetyl-CoA + CO2 + NADH + H+ (R00209, EC 1.2.1.104). Catalysed by dihydrolipoyl dehydrogenase: lpdA (MUN74_10810), lpdA (MUN74_18935).
  2-Oxoglutarate <=> Succinyl-CoA. 2-Oxoglutarate + CoA + NAD+ <=> Succinyl-CoA + CO2 + NADH + H+ (R08549, EC 1.2.1.105). Catalysed by dihydrolipoyl dehydrogenase: lpdA.
  L-Glutamate <=> L-Glutamyl-tRNA(Glu). tRNA(Glu) + L-Glutamate + ATP <=> L-Glutamyl-tRNA(Glu) + Diphosphate + AMP (R05578, EC 6.1.1.17). Catalysed by glutamyl-tRNA synthetase: gltX (MUN74_16105).
  D-Glucose 1-phosphate <=> alpha-D-Glucose 6-phosphate (R00959, EC 5.4.2.2). Catalysed by phosphoglucomutase: pgm (MUN74_07420).
  LL-2,6-Diaminoheptanedioate <=> meso-2,6-Diaminoheptanedioate (R02735, EC 5.1.1.7). Catalysed by diaminopimelate epimerase: dapF (MUN74_01065).
  2,3,4,5-Tetrahydrodipicolinate <=> (2S,4S)-4-Hydroxy-2,3,4,5-tetrahydrodipicolinate. 2,3,4,5-Tetrahydrodipicolinate + NAD+ + H2O <=> (2S,4S)-4-Hydroxy-2,3,4,5-tetrahydrodipicolinate + NADH + H+ (R04198, EC 1.17.1.8). Catalysed by 4-hydroxy-tetrahydrodipicolinate reductase: dapB (MUN74_01180).
  2,3,4,5-Tetrahydrodipicolinate <=> (2S,4S)-4-Hydroxy-2,3,4,5-tetrahydrodipicolinate. 2,3,4,5-Tetrahydrodipicolinate + NADP+ + H2O <=> (2S,4S)-4-Hydroxy-2,3,4,5-tetrahydrodipicolinate + NADPH + H+ (R04199, EC 1.17.1.8). Catalysed by 4-hydroxy-tetrahydrodipicolinate reductase: dapB.
  2,3,4,5-Tetrahydrodipicolinate <=> N-Succinyl-2-L-amino-6-oxoheptanedioate. Succinyl-CoA + 2,3,4,5-Tetrahydrodipicolinate + H2O <=> CoA + N-Succinyl-2-L-amino-6-oxoheptanedioate (R04365, EC 2.3.1.117). Catalysed by 2,3,4,5-tetrahydropyridine-2,6-dicarboxylate N-succinyltransferase: dapD (MUN74_15410).

[Other genes on the map]
  prpB (MUN74_07885): methylisocitrate lyase [K03417; EC 4.1.3.30]
